Cobalamin transport and metabolism - Burkholderia sp. CCGE1001
KEGG pathway bug04980
Organism: Burkholderia sp. CCGE1001 (Prokaryotes > Bacteria > Betaproteobacteria > Burkholderia)
Derived from the reference map by orthology, which does not show that the pathway is active here.
Class: Organismal Systems > Digestive system

## Interactions and regulation (reference wiring, genes placed by orthology)
BC1001_0435 [MMAB] activates Cob(II)alamin by binding.

## Genes
BC1001_0435: ATP/cobalamin adenosyltransferase [K00798; EC 2.5.1.17]
BC1001_0204: methionine synthase [K00548; EC 2.1.1.13]
BC1001_0205: homocysteine S-methyltransferase [K00548; EC 2.1.1.13]
